1155096.3 (emmamglass/PATHGENN): genome-scale metabolic model of Borrelia crocidurae str. Achema
File 1155096.3.sbml in the GitHub repository emmamglass/PATHGENN.

The model has 486 reactions, 536 metabolites and 229 genes. Metabolites by compartment: cytosol 482, extracellular 54.
The model file names no subsystems; reactions are grouped by the subsystem or pathway that their identifiers have in BiGG, VMH, KEGG or MetaCyc, so a group may be only a fragment of its pathway.

Subsystems (reactions, genes):
- Reactions with no subsystem: 66, 29
- Exchange and demand reactions: 55, 0
- Transport: 46, 0
- Pyrimidine metabolism: 45, 24
- Purine metabolism: 43, 35
- Glycolysis / Gluconeogenesis: 19, 20
- Pantothenate and CoA biosynthesis: 9, 7
- Amino sugar and nucleotide sugar metabolism: 9, 9
- Terpenoid backbone biosynthesis: 9, 8
- Fructose and mannose metabolism: 9, 11
- Drug metabolism - other enzymes: 8, 8
- Cysteine and methionine metabolism: 8, 8
- Glycerophospholipid metabolism: 8, 6
- Starch and sucrose metabolism: 6, 8
- Lysine biosynthesis: 6, 8
- Peptidoglycan biosynthesis: 6, 10
- Nicotinate and nicotinamide metabolism: 6, 6
- Pentose phosphate pathway: 6, 8
- Porphyrin and chlorophyll metabolism: 6, 6
- Arginine and proline metabolism: 5, 4
- Selenocompound metabolism: 4, 9
- Alanine, aspartate and glutamate metabolism: 4, 3
- Glycine, serine and threonine metabolism: 4, 3
- Galactose metabolism: 4, 1
- Folate biosynthesis: 4, 1
- Vitamin B6 metabolism: 4, 2
- Steroid biosynthesis: 4, 1
- D-Glutamine and D-glutamate metabolism: 4, 4
- Thiamine metabolism: 3, 3
- One carbon pool by folate: 3, 3
- Pyruvate metabolism: 3, 3
- Propanoate metabolism: 3, 3
- Methane metabolism: 3, 3
- Riboflavin metabolism: 3, 3
- Aminoacyl-tRNA biosynthesis: 2, 3
- Phenylalanine metabolism: 2, 2
- Tryptophan metabolism: 2, 1
- Aminobenzoate degradation: 2, 2
- Pentose and glucuronate interconversions: 2, 3
- Fatty Acid Degradation: 2, 1
- Nitrogen metabolism: 2, 3
- Taurine and hypotaurine metabolism: 2, 2
- D-Alanine metabolism: 2, 2
- Glyoxylate and dicarboxylate metabolism: 2, 2
- Glutathione metabolism: 2, 1
- capsaicin biosynthesis: 2, 0
- archaetidylserine and archaetidylethanolamine biosynthesis: 2, 0
- cyanate degradation: 1, 2
- Streptomycin biosynthesis: 1, 3
- glycerol degradation V: 1, 2
- Sulfur metabolism: 1, 1
- Styrene degradation: 1, 1
- Fatty acid elongation: 1, 1
- molybdenum cofactor biosynthesis: 1, 2
- Chloroalkane and chloroalkene degradation: 1, 1
- Fatty acid biosynthesis: 1, 2
- Sphingolipid metabolism: 1, 1
- Steroid hormone biosynthesis: 1, 1
- Glycerolipid metabolism: 1, 1
- Carbon fixation in photosynthetic organisms: 1, 1
- Synthesis and degradation of ketone bodies: 1, 1
- Carbon fixation pathways in prokaryotes: 1, 1
- Lipoic acid metabolism: 1, 1
- pyruvate fermentation to acetate and lactate I: 1, 1
- Phenylalanine, tyrosine and tryptophan biosynthesis: 1, 1
- L-lysine degradation XI (mammalian): 1, 0
- formaldehyde assimilation I (serine pathway): 1, 0
- nitrogen fixation II (flavodoxin): 1, 0
- L-valine degradation I: 1, 0
- oxalate degradation I: 1, 0
- iron reduction and absorption: 1, 0
- hydrogen production I: 1, 0
- pyruvate fermentation to butanoate: 1, 0
- nitrite-dependent anaerobic methane oxidation: 1, 0
- Bisphenol degradation: 1, 0
- Tyrosine metabolism: 1, 0
- 4-aminophenol degradation: 1, 0
- Valine, leucine and isoleucine biosynthesis: 1, 0
- L-lysine degradation IX: 1, 0
- L-proline biosynthesis II (from arginine): 1, 0
- nitrate reduction I (denitrification): 1, 0
- 1,3-propanediol biosynthesis (engineered): 1, 0

Biomass reaction Biomass Reaction: 0.4 Protein biosynthesis + 0.15 RNA transcription + 0.05 DNA replication + 0.05 Lipid + 0.2 Cofactor Pool + 20 H2O + 20 ATP => Biomass + 20 ADP + 20 Phosphate